A KEGG organism pathway
Organism: Serratia marcescens SM39 (Prokaryotes > Bacteria > Enterobacteria > Serratia)
Genes are placed on KEGG's reference pathway by orthology. The organism may not use every step.

Reaction sequence 1
1. Acetyl-CoA + Oxaloacetate <=> Citrate. Citrate + CoA <=> Acetyl-CoA + H2O + Oxaloacetate (R00351, EC 2.3.3.1). Catalysed by citrate synthase: gltA (SM39_0677).
2. Citrate <=> Isocitrate. Citrate <=> cis-Aconitate + H2O (R01325, EC 4.2.1.3). Catalysed by aconitate hydratase: acnA (SM39_2104); aconitate hydratase 2 / 2-methylisocitrate dehydratase: acnB (SM39_3602). Then: Isocitrate <=> cis-Aconitate + H2O (R01900, EC 4.2.1.3). Catalysed by aconitate hydratase: acnA; aconitate hydratase 2 / 2-methylisocitrate dehydratase: acnB. Alternatively: Citrate <=> Isocitrate (R01324, EC 4.2.1.3). Catalysed by aconitate hydratase: acnA; aconitate hydratase 2 / 2-methylisocitrate dehydratase: acnB.
3. Isocitrate => 2-Oxoglutarate. Isocitrate + NADP+ <=> Oxalosuccinate + NADPH + H+ (R01899, EC 1.1.1.42). Catalysed by isocitrate dehydrogenase: icdA (SM39_1506). Then: Oxalosuccinate <=> 2-Oxoglutarate + CO2 (R00268, EC 1.1.1.42). Catalysed by isocitrate dehydrogenase: icdA. Alternatively: Isocitrate + NADP+ <=> 2-Oxoglutarate + CO2 + NADPH + H+ (R00267, EC 1.1.1.42). Catalysed by isocitrate dehydrogenase: icdA.
4. 2-Oxoglutarate + Enzyme N6-(lipoyl)lysine => [Dihydrolipoyllysine-residue succinyltransferase] S-succinyldihydrolipoyllysine. 2-Oxoglutarate + Thiamin diphosphate <=> 3-Carboxy-1-hydroxypropyl-ThPP + CO2 (R00621, EC 1.2.4.2). Catalysed by 2-oxoglutarate dehydrogenase E1 component: sucA (SM39_0682). Then: 3-Carboxy-1-hydroxypropyl-ThPP + Enzyme N6-(lipoyl)lysine <=> [Dihydrolipoyllysine-residue succinyltransferase] S-succinyldihydrolipoyllysine + Thiamin diphosphate (R03316, EC 1.2.4.2). Catalysed by 2-oxoglutarate dehydrogenase E1 component: sucA. Alternatively: 2-Oxoglutarate + Enzyme N6-(lipoyl)lysine <=> [Dihydrolipoyllysine-residue succinyltransferase] S-succinyldihydrolipoyllysine + CO2 (R01700, EC 1.2.4.2). Catalysed by 2-oxoglutarate dehydrogenase E1 component: sucA.
5. [Dihydrolipoyllysine-residue succinyltransferase] S-succinyldihydrolipoyllysine <=> Succinyl-CoA + Enzyme N6-(dihydrolipoyl)lysine. Succinyl-CoA + Enzyme N6-(dihydrolipoyl)lysine <=> CoA + [Dihydrolipoyllysine-residue succinyltransferase] S-succinyldihydrolipoyllysine (R02570, EC 2.3.1.61). Catalysed by 2-oxoglutarate dehydrogenase E2 component (dihydrolipoamide succinyltransferase): sucB (SM39_0683).
6. Enzyme N6-(dihydrolipoyl)lysine <=> Enzyme N6-(lipoyl)lysine. Enzyme N6-(dihydrolipoyl)lysine + NAD+ <=> Enzyme N6-(lipoyl)lysine + NADH + H+ (R07618, EC 1.8.1.4). Catalysed by dihydrolipoyl dehydrogenase: SM39_4647, lpdA (SM39_3604).
7. Succinyl-CoA <=> Succinate. ATP + Succinate + CoA <=> ADP + Orthophosphate + Succinyl-CoA (R00405, EC 6.2.1.5). Catalysed by succinyl-CoA synthetase alpha subunit: sucD (SM39_0685); succinyl-CoA synthetase beta subunit: sucC (SM39_0684).
8. Succinate <=> Fumarate. Quinone + Succinate <=> Hydroquinone + Fumarate (R02164, EC 1.3.5.1). Catalysed by succinate dehydrogenase flavoprotein subunit: sdhA (SM39_0680); succinate dehydrogenase iron-sulfur subunit: sdhB (SM39_0681); succinate dehydrogenase cytochrome b subunit: sdhC (SM39_0678); succinate dehydrogenase membrane anchor subunit: sdhD (SM39_0679); succinate dehydrogenase flavoprotein subunit: frdA (SM39_4698); succinate dehydrogenase iron-sulfur subunit: frdB (SM39_4697); succinate dehydrogenase subunit C: frdC (SM39_4696); succinate dehydrogenase subunit D: frdD (SM39_4695).
9. Fumarate <=> (S)-Malate. (S)-Malate <=> Fumarate + H2O (R01082, EC 4.2.1.2). Catalysed by fumarate hydratase, class I: fumA (SM39_3615); fumarate hydratase, class II: fumC (SM39_1728).
10. (S)-Malate => Oxaloacetate. (S)-Malate + NAD+ <=> Oxaloacetate + NADH + H+ (R00342, EC 1.1.1.37). Catalysed by malate dehydrogenase: mdh (SM39_4751). Alternatively: (S)-Malate + Quinone <=> Oxaloacetate + Hydroquinone (R00361, EC 1.1.5.4). Catalysed by malate dehydrogenase (quinone): mqo (SM39_0967).

Reaction sequence 2
1. Pyruvate + Thiamin diphosphate => 2-(alpha-Hydroxyethyl)thiamine diphosphate. Pyruvate + Thiamin diphosphate <=> 2-(alpha-Hydroxyethyl)thiamine diphosphate + CO2 (R00014, EC 1.2.4.1). Catalysed by pyruvate dehydrogenase E1 component: aceE (SM39_3606).
2. 2-(alpha-Hydroxyethyl)thiamine diphosphate + Enzyme N6-(lipoyl)lysine <=> [Dihydrolipoyllysine-residue acetyltransferase] S-acetyldihydrolipoyllysine + Thiamin diphosphate (R03270, EC 1.2.4.1). Catalysed by pyruvate dehydrogenase E1 component: aceE.
3. [Dihydrolipoyllysine-residue acetyltransferase] S-acetyldihydrolipoyllysine <=> Acetyl-CoA + Enzyme N6-(dihydrolipoyl)lysine. Acetyl-CoA + Enzyme N6-(dihydrolipoyl)lysine <=> CoA + [Dihydrolipoyllysine-residue acetyltransferase] S-acetyldihydrolipoyllysine (R02569, EC 2.3.1.12). Catalysed by pyruvate dehydrogenase E2 component (dihydrolipoyllysine-residue acetyltransferase): aceF (SM39_3605).
* Alternative to steps 1-3: Pyruvate => Acetyl-CoA. Pyruvate + CoA + NAD+ <=> Acetyl-CoA + CO2 + NADH + H+ (R00209, EC 1.2.1.104). Catalysed by pyruvate dehydrogenase E1 component: aceE; dihydrolipoyl dehydrogenase: SM39_4647, lpdA; pyruvate dehydrogenase E2 component (dihydrolipoyllysine-residue acetyltransferase): aceF. Alternatively: 2 Reduced ferredoxin + Acetyl-CoA + CO2 + 2 H+ <=> 2 Oxidized ferredoxin + Pyruvate + CoA (R01196, EC 1.2.7.1). Catalysed by pyruvate-ferredoxin/flavodoxin oxidoreductase: SM39_2036. Alternatively: Pyruvate + CoA + Oxidized flavodoxin <=> Acetyl-CoA + CO2 + Reduced flavodoxin (R10866, EC 1.2.8.1). Catalysed by pyruvate-ferredoxin/flavodoxin oxidoreductase: SM39_2036.
4. Enzyme N6-(dihydrolipoyl)lysine <=> Enzyme N6-(lipoyl)lysine. Reaction R07618 (SM39_4647, lpdA), as in step 6 of reaction sequence 1.

Further reactions
* Oxaloacetate => Phosphoenolpyruvate. ATP + Oxaloacetate <=> ADP + Phosphoenolpyruvate + CO2 (R00341, EC 4.1.1.49). Catalysed by phosphoenolpyruvate carboxykinase (ATP): SM39_4067, pckA (SM39_1551).

This pathway is Citrate cycle (TCA cycle) - Serratia marcescens SM39.
KEGG pathway smar00020
Class: Metabolism > Carbohydrate metabolism

Modules complete in this genome
* Citrate cycle, first carbon oxidation, oxaloacetate => 2-oxoglutarate (M00010)
* Citrate cycle, second carbon oxidation, 2-oxoglutarate => oxaloacetate (M00011)
* Gluconeogenesis, oxaloacetate => fructose-6P (M00003)
* Citrate cycle (TCA cycle, Krebs cycle) (M00009)
* Pyruvate oxidation, pyruvate => acetyl-CoA (M00307)
* Methylcitrate cycle (M00982)
